31753 (SBRG/Pseudomonas_putida_GEMs): Aliphatic open-chain ketones metabolism
Organism: an organism or community that the file does not name
5 reactions and 1 gene.
The model file names no subsystems; reactions are grouped by the subsystem or pathway that their identifiers have in BiGG, VMH, KEGG or MetaCyc, so a group may be only a fragment of its pathway.

1. baeyer-villiger monooxygenase (BVMO1)
   H+ + 2 Nonanone + NADPH + O2 → H2O + Heptyl acetate + NADP+  (cytosol)
   Genes: PP_2805

2. baeyer-villiger monooxygenase (BVMO2)
   2 Decanone + H+ + NADPH + O2 → H2O + NADP+ + Octyl acetate  (cytosol)
   Genes: PP_2805

3. baeyer-villiger monooxygenase (BVMO3)
   3 Decanone + H+ + NADPH + O2 → 0.5 Ethyl octanoate + H2O + 0.5 Heptyl propionate + NADP+  (cytosol)
   Genes: PP_2805

4. baeyer-villiger monooxygenase (BVMO4)
   4 Decanone + H+ + NADPH + O2 → H2O + Hexyl butirate + NADP+  (cytosol)
   Genes: PP_2805

5. baeyer-villiger monooxygenase (BVMO5)
   H+ + NADPH + O2 + 2 Undecanone → H2O + 0.22 Methyl decanoate + NADP+ + 0.78 Nonyl acetate  (cytosol)
   Genes: PP_2805